Cardiolipin Biosynthesis CL(8:0/11:0/i-14:0/15:0) (SMP0304733)

Organism: Mus musculus
Category: Metabolite Pathway / Metabolic

Description:
Cardiolipin (CL) is an important component of the inner mitochondrial membrane where it constitutes about 20% of the total lipid composition. It is essential for the optimal function of numerous enzymes that are involved in mitochondrial energy metabolism (Wikipedia). Cardiolipin biosynthesis occurs mainly in the mitochondria, but there also exists an alternative synthesis route for CDP-diacylglycerol that takes place in the endoplasmic reticulum. This second route may supplement this pathway. All membrane-localized enzymes are coloured dark green in the image. First, dihydroxyacetone phosphate (or glycerone phosphate) from glycolysis is used by the cytosolic enzyme glycerol-3-phosphate dehydrogenase [NAD(+)] to synthesize sn-glycerol 3-phosphate. Second, the mitochondrial outer membrane enzyme glycerol-3-phosphate acyltransferase esterifies an acyl-group to the sn-1 position of sn-glycerol 3-phosphate to form 1-acyl-sn-glycerol 3-phosphate (lysophosphatidic acid or LPA). Third, the enzyme 1-acyl-sn-glycerol-3-phosphate acyltransferase converts LPA into phosphatidic acid (PA or 1,2-diacyl-sn-glycerol 3-phosphate) by esterifying an acyl-group to the sn-2 position of the glycerol backbone. PA is then transferred to the inner mitochondrial membrane to continue cardiolipin synthesis. Fourth, magnesium-dependent phosphatidate cytidylyltransferase catalyzes the conversion of PA into CDP-diacylglycerol. Fifth, CDP-diacylglycerol--glycerol-3-phosphate 3-phosphatidyltransferase synthesizes phosphatidylglycerophosphate (PGP). Sixth, phosphatidylglycerophosphatase and protein-tyrosine phosphatase dephosphorylates PGP to form phosphatidylglycerol (PG). Last, cardiolipin synthase catalyzes the synthesis of cardiolipin by transferring a phosphatidyl group from a second CDP-diacylglycerol to PG. It requires a divalent metal cation cofactor.

Proteins:
Glycerol-3-phosphate dehydrogenase [NAD(+)], cytoplasmic (Gpd1, P13707); Glycerol-3-phosphate dehydrogenase [NAD(+)], cytoplasmic (Gpd1, Q5DTS5); 1-Acyl-sn-glycerol-3-phosphate acyltransferase epsilon (Agpat5, Q9D1E8); 1-acyl-sn-glycerol-3-phosphate acyltransferase epsilon (Agpat5, Q8CGN6); Phosphatidate cytidylyltransferase 2 (Cds2, Q99L43); Phosphatidate cytidylyltransferase 2 (Cds2, Q6NSU1); CDP-diacylglycerol--glycerol-3-phosphate 3-phosphatidyltransferase, mitochondrial (Pgs1, Q8BHF7); CDP-diacylglycerol--glycerol-3-phosphate 3-phosphatidyltransferase, mitochondrial (Pgs1, Q8R4R7); Phosphatidylglycerophosphatase and protein-tyrosine phosphatase 1 (Ptpmt1, Q66GT5); Phosphatidylglycerophosphatase and protein-tyrosine phosphatase 1 (Ptpmt1, Q9D622); Glycerol-3-phosphate acyltransferase; Cardiolipin synthase

Genes in the diagram:
Gpam, Crls1

Metabolites:
Coenzyme A; Cytidine monophosphate; Cytidine triphosphate; Dihydroxyacetone phosphate; Glycerol 3-phosphate; Hydrogen Ion; LysoPA(8:0/0:0); NAD; NADH; Octanoyl-CoA; PG(16:0/16:0); Phosphate; Pyrophosphate; Undecanoyl-CoA; Water

Reactions among these elements:
1. Dihydroxyacetone phosphate + NADH => Glycerol 3-phosphate + NAD; catalysed by Glycerol-3-phosphate dehydrogenase [NAD(+)], cytoplasmic (Gpd1)
2. Octanoyl-CoA + Glycerol 3-phosphate => Coenzyme A + LysoPA(8:0/0:0); catalysed by Glycerol-3-phosphate acyltransferase (Gpam)

References:
PMID 3027100, PMID 3755721, PMID 3015943, PMID 1721057, PMID 16682971, PMID 16141072